Glycerolipid Metabolism in Saccharomyces cerevisiae S288C
Subsystem of iND750_with_groups (cnapy-org/metabolic-pathway-maps), a genome-scale metabolic model of Saccharomyces cerevisiae S288C. It holds 9 reactions and 10 genes.

- Nicotinamide adenine dinucleotide phosphate - reduced + H+ + D-Glyceraldehyde -> Glycerol + Nicotinamide adenine dinucleotide phosphate in the cytosol. Alcohol dehydrogenase  glycerol  NADP (EC 1.1.1.2, 1.1.1.21, 1.1.1.372), encoded by GRE3 [YHR104W].
- Glycerol + ATP -> Glycerol 3-phosphate + H+ + ADP in the cytosol. Glycerol kinase (EC 2.7.1.30), encoded by GUT1 [YHL032C].
- Glycerol 3-phosphate + H2O -> Glycerol + Phosphate in the cytosol. Glycerol-3-phosphatase (EC 3.1.3.2, 3.1.3.21), encoded by GPP1 [YIL053W] or GPP2 [YER062C].
- 0.06 Dodecanoyl-CoA (n-C12:0CoA) + 0.02 Decanoyl-CoA (n-C10:0CoA) + 0.1 Tetradecanoyl-CoA (n-C14:0CoA) + 0.09 Octadecynoyl CoA n C182CoA + 0.27 Palmitoyl-CoA (n-C16:0CoA) + 0.17 Hexadecenoyl-CoA (n-C16:1CoA) + 0.05 Stearoyl-CoA (n-C18:0CoA) + 0.24 Octadecenoyl-CoA (n-C18:1CoA) + 0.01 1 2 Diacylglycerol yeast specific -> 0.01 Triglyceride yeast specific + Coenzyme A in the cytosol. Triglycerol synthesis, no gene assigned.
- Dihydroxyacetone + ATP -> ADP + H+ + Dihydroxyacetone phosphate in the cytosol. Dihydroxyacetone kinase (EC 2.7.1.29), encoded by DAK1 [YML070W] or DAK2 [YFL053W].
- H+ + Dihydroxyacetone phosphate + Nicotinamide adenine dinucleotide - reduced -> Glycerol 3-phosphate + Nicotinamide adenine dinucleotide in the cytosol. Glycerol 3 phosphate dehydrogenase  NAD (EC 1.1.1.8, 1.1.1.94), encoded by GPD1 [YDL022W].
- Nicotinamide adenine dinucleotide + Ethanol <-> Acetaldehyde + Nicotinamide adenine dinucleotide - reduced + H+ in the mitochondria. ALCD2m, encoded by ADH3 [YMR083W].
- Dihydroxyacetone phosphate + H+ + Nicotinamide adenine dinucleotide - reduced -> Nicotinamide adenine dinucleotide + Glycerol 3-phosphate in the mitochondria. Glycerol 3 phosphate dehydrogenase  NAD   mitochondrial (EC 1.1.1.8, 1.1.1.94), encoded by GPD2 [YOL059W].
- Flavin adenine dinucleotide oxidized + Glycerol 3-phosphate -> Dihydroxyacetone phosphate + Flavin adenine dinucleotide reduced in the mitochondria. Glycerol 3 phosphate dehydrogenase  FAD   mitochondrial (EC 1.1.5.3, 1.1.99.5), encoded by GUT2 [YIL155C].

Genes: GRE3, GPD2, GPP1, GPP2, GUT2, DAK1, DAK2, ADH3, GPD1, GUT1